One subsystem of EC_HMR (SysBioChalmers/EnzymeConstrained_humanModels), a genome-scale metabolic model of Homo sapiens: 4 reactions.
The model file names no subsystems; reactions are grouped by the subsystem or pathway that their identifiers have in BiGG, VMH, KEGG or MetaCyc, so a group may be only a fragment of its pathway.

reaction | equation | compartment | EC | gene rule | PMID
HMR_3851 | 3-sulfinylpyruvic acid + H2O → pyruvate + sulfite | cytosol | - | - | -
HMR_3866 | 3-sulfinylpyruvic acid + H2O → pyruvate + sulfite | mitochondria | - | - | -
HMR_4188 | PAPS → activated sulphur + PAP | cytosol | - | - | -
(reversible) | activated sulphur + PAP → PAPS | cytosol | - | - | -

Subsystem: Sulfur metabolism